Burkholderia.gladioli_11_model (LanCong07/maize): Amino Acid Metabolism
Organism: Burkholderia gladioli
3 reactions and 1 gene.
The model file names no subsystems; reactions are grouped by the subsystem or pathway that their identifiers have in BiGG, VMH, KEGG or MetaCyc, so a group may be only a fragment of its pathway.

reaction | equation | compartment | EC | gene rule | PMID
5-methyltetrahydropteroyltriglutamate methyltransferase | S-Adenosyl-L-homocysteine + H+ + 5 Methyltetrahydropteroyltri L glutamate C25H36N8O12 <-> S-Adenosyl-L-methionine + Tetrahydropteroyltri L glutamate C24H34N8O12 | cytosol | - | - | -
PUTA3 | L-Glutamate 5-semialdehyde + H2O + NAD+ -> L-Glutamate + 2 H+ + NADH | cytosol | 1.2.1.88, 1.5.1.12 | bin3_IDBA_re_assembly_contigs_fa_1 | -
Ornithine transacetylase | N2-Acetyl-L-ornithine + L-Glutamate <-> N-Acetyl-L-glutamate + Ornithine | cytosol | 2.3.1.35 | - | -